A KEGG organism pathway
Organism: Francisella philomiragia O#319-036 (Prokaryotes > Bacteria > other Gammaproteobacteria > Francisella)
The steps and any description are KEGG's general ones. This genome's genes are matched to them by orthology.

Reactions:
L-Leucine <=> 4-Methyl-2-oxopentanoate. L-Leucine + 2-Oxoglutarate <=> 4-Methyl-2-oxopentanoate + L-Glutamate (R01090, EC 2.6.1.42). Catalysed by branched-chain amino acid aminotransferase: ilvE (LA56_1405).
Enzyme N6-(dihydrolipoyl)lysine => Enzyme N6-(lipoyl)lysine. Enzyme N6-(dihydrolipoyl)lysine + NAD+ <=> Enzyme N6-(lipoyl)lysine + NADH + H+ (R07618, EC 1.8.1.4). Catalysed by dihydrolipoyl dehydrogenase: lpdA (LA56_1003).
2-Methylacetoacetyl-CoA => Propanoyl-CoA + Acetyl-CoA. Propanoyl-CoA + Acetyl-CoA <=> CoA + 2-Methylacetoacetyl-CoA (R00927, EC 2.3.1.16). Catalysed by acetyl-CoA acyltransferase: LA56_954.
Acetyl-CoA <=> Acetoacetyl-CoA. 2 Acetyl-CoA <=> CoA + Acetoacetyl-CoA (R00238, EC 2.3.1.16). Catalysed by acetyl-CoA acyltransferase: LA56_954.
L-Valine <=> 3-Methyl-2-oxobutanoic acid. L-Valine + 2-Oxoglutarate <=> 3-Methyl-2-oxobutanoic acid + L-Glutamate (R01214, EC 2.6.1.42). Catalysed by branched-chain amino acid aminotransferase: ilvE.
L-Isoleucine <=> (S)-3-Methyl-2-oxopentanoic acid. L-Isoleucine + 2-Oxoglutarate <=> (S)-3-Methyl-2-oxopentanoic acid + L-Glutamate (R02199, EC 2.6.1.42). Catalysed by branched-chain amino acid aminotransferase: ilvE.

Name of this pathway: Valine, leucine and isoleucine degradation - Francisella philomiragia O#319-036
KEGG pathway fpm00280
Class: Metabolism > Amino acid metabolism
